KBase model GCF_000953635.1: Peptidoglycan biosynthesis
Organism: Legionella micdadei
7 reactions and 3 genes.
The model file names no subsystems; reactions are grouped by the subsystem or pathway that their identifiers have in BiGG, VMH, KEGG or MetaCyc, so a group may be only a fragment of its pathway.

1. Undecaprenyl-diphosphate phosphohydrolase (rxn03901_c0), EC 3.6.1.27
   H2O + Bactoprenyl diphosphate => Phosphate + 2 H+ + Undecaprenylphosphate  (cytosol)

2. UDPMurAc(oyl-L-Ala-D-gamma-Glu-L-Lys-D-Ala-D-Ala):undecaprenyl-phosphate phospho-N-acetylmuramoyl-pentapeptide-transferase (rxn03903_c0), EC 2.7.8.13
   Undecaprenylphosphate + UDPMurAc(oyl-L-Ala-D-gamma-Glu-L-Lys-D-Ala-D-Ala) <=> UMP + MurAc(oyl-L-Ala-D-gamma-Glu-L-Lys-D-Ala-D-Ala)-diphospho- undecaprenol  (cytosol)
   Genes: LMI_RS01495

3. UDP-N-acetylmuramoyl-L-alanyl-gamma-D-glutamyl-meso-2,6-diaminopimeloyl-D-alanyl-D-alanine:undecaprenyl-phosphate phospho-N-acetylmuramoyl-pentapeptide-transferase (rxn03904_c0), EC 2.7.8.13
   Undecaprenylphosphate + UDP-N-acetylmuramoyl-L-alanyl-D-glutamyl-6-carboxy-L-lysyl-D-alanyl- D-alanine <=> UMP + Undecaprenyl-diphospho-N-acetylmuramoyl-L-alanyl-D-glutamyl-meso-2-6-diaminopimeloyl-D-alanyl-D-alanine  (cytosol)
   Genes: LMI_RS01495

4. UDP-N-acetyl-D-glucosamine:undecaprenyl-diphospho-N-acetylmuramoyl-L-alanyl-gamma-D-glutamyl-meso-2,6-diaminopimeloyl-D-alanyl-D-alanine 4-beta-N-acetylglucosaminlytransferase (rxn03408_c0), EC 2.4.1.227
   UDP-N-acetylglucosamine + Undecaprenyl-diphospho-N-acetylmuramoyl-L-alanyl-D-glutamyl-meso-2-6-diaminopimeloyl-D-alanyl-D-alanine <=> UDP + Undecaprenyl-diphospho-N-acetylmuramoyl--N-acetylglucosamine-L-ala-D-glu-meso-2-6-diaminopimeloyl-D-ala-D-ala  (cytosol)
   Genes: LMI_RS09660

5. Undecaprenyl-diphospho-N-acetylmuramoyl-(N-acetylglucosamine)- (rxn03409_c0), EC 6.3.1.2
   ATP + NH3 + Undecaprenyl-diphospho-N-acetylmuramoyl--N-acetylglucosamine-L-ala-D-glu-meso-2-6-diaminopimeloyl-D-ala-D-ala => ADP + Phosphate + H+ + Undecaprenyl-diphospho-N-acetylmuramoyl-(N-acetylglucosamine)-L-alanyl-D-glutaminyl-meso-2,6-diaminopimeloyl-D-alanyl-D-alanine  (cytosol)
   Genes: LMI_RS08210

6. UDP-N-acetyl-D-glucosamine:N-acetyl-alpha-D-muramyl(oyl-L-Ala-gamma-D-Glu-L-Lys-D-Ala-D-Ala)-diphosphoundecaprenol 4-beta-N-acetylglucosaminlytransferase (rxn03933_c0), EC 2.4.1.227
   UDP-N-acetylglucosamine + MurAc(oyl-L-Ala-D-gamma-Glu-L-Lys-D-Ala-D-Ala)-diphospho- undecaprenol <=> UDP + Undecaprenyl-diphospho-N-acetylmuramoyl-(N-acetylglucosamine)-L-alanyl-gamma-D-glutamyl-L-lysyl-D-alanyl-D-alanine  (cytosol)
   Genes: LMI_RS09660

7. Undecaprenyl-diphospho-N-acetylmuramoyl-(N-acetylglucosamine)-L-alanyl-gamma-D-glutamyl-L-lysyl-D-alanyl-D-alanine:ammonia ligase (ADP-forming) (rxn03407_c0), EC 6.3.5.-
   ATP + NH3 + Undecaprenyl-diphospho-N-acetylmuramoyl-(N-acetylglucosamine)-L-alanyl-gamma-D-glutamyl-L-lysyl-D-alanyl-D-alanine => ADP + Phosphate + H+ + Undecaprenyl-diphospho-N-acetylmuramoyl-(N-acetylglucosamine)-L-alanyl-D-isoglutaminyl-L-lysyl-D-alanyl-D-alanine  (cytosol)
   Genes: LMI_RS08210

Genes: LMI_RS09660, LMI_RS01495, LMI_RS08210